Nitrotoluene degradation - Mycobacterium sp. KMS
KEGG pathway mkm00633
Organism: Mycobacterium sp. KMS (Prokaryotes > Bacteria > Actinomycetota > Mycobacterium)
Projected from a reference pathway through KEGG orthologs, so not all of it need apply to this organism.
Class: Metabolism > Xenobiotics biodegradation and metabolism

[Reactions]
- Trinitrotoluene => 4-Hydroxylamino-2,6-dinitrotoluene. Trinitrotoluene + 2 NADPH + 2 H+ <=> 4-Hydroxylamino-2,6-dinitrotoluene + 2 NADP+ + H2O (R08014, EC 1.-.-.-). Catalysed by N-ethylmaleimide reductase: Mkms_4581.
- 2,4-Diamino-6-nitrotoluene <=> 2,4-Diamino-6-hydroxylaminotoluene (R08034, EC 1.12.99.6). Catalysed by hydrogenase large subunit: Mkms_2189; hydrogenase small subunit: Mkms_2190.
- 2,4-Diamino-6-nitrotoluene => 4-Acetamido-2-amino-6-nitrotoluene. 2,4-Diamino-6-nitrotoluene + Acetyl-CoA <=> 4-Acetamido-2-amino-6-nitrotoluene + CoA (R08036, EC 2.3.1.5). Catalysed by arylamine N-acetyltransferase: Mkms_0221.
- Trinitrotoluene => 4-Hydroxylamino-2,6-dinitrotoluene. Trinitrotoluene + 2 NADH + 2 H+ <=> 4-Hydroxylamino-2,6-dinitrotoluene + 2 NAD+ + H2O (R08017, EC 1.-.-.-). Catalysed by N-ethylmaleimide reductase: Mkms_4581.
- Trinitrotoluene => 2-Hydroxylamino-4,6-dinitrotoluene. Trinitrotoluene + 2 NADH + 2 H+ <=> 2-Hydroxylamino-4,6-dinitrotoluene + 2 NAD+ + H2O (R08042, EC 1.-.-.-). Catalysed by N-ethylmaleimide reductase: Mkms_4581.
